A KEGG organism pathway
Organism: Meleagris gallopavo (turkey) (Eukaryotes > Animals > Birds > Galliformes) (part 2 of 14)
Genes are placed on KEGG's reference pathway by orthology. The organism may not use every step.

## Reaction sequence 5
(11) (GlcNAc)2 (Man)8 (PP-Dol)1 <=> (GlcNAc)2 (Man)9 (PP-Dol)1. Dolichyl phosphate D-mannose + G10597 <=> Dolichyl phosphate + G00007 (R06261, EC 2.4.1.261). Catalysed by alpha-1,2-mannosyltransferase: ALG9.
(12) From the substrate of step 1: Dolichyl phosphate <=> Dolichyl beta-D-glucosyl phosphate. UDP-glucose + Dolichyl phosphate <=> UDP + Dolichyl beta-D-glucosyl phosphate (R01005, EC 2.4.1.117). Catalysed by dolichyl-phosphate beta-glucosyltransferase: ALG5 (100540420).
(13) Dolichyl beta-D-glucosyl phosphate + (GlcNAc)2 (Man)9 (PP-Dol)1 <=> (Glc)1 (GlcNAc)2 (Man)9 (PP-Dol)1. Dolichyl D-glucosyl phosphate + G00007 <=> Dolichyl phosphate + G10598 (R06262, EC 2.4.1.267). Catalysed by alpha-1,3-glucosyltransferase: ALG6 (100550656).
(14) (Glc)1 (GlcNAc)2 (Man)9 (PP-Dol)1 <=> (Glc)2 (GlcNAc)2 (Man)9 (PP-Dol)1. Dolichyl D-glucosyl phosphate + G10598 <=> Dolichyl phosphate + G10599 (R06263, EC 2.4.1.265). Catalysed by alpha-1,3-glucosyltransferase: ALG8 (100542312).
(15) (Glc)2 (GlcNAc)2 (Man)9 (PP-Dol)1 <=> (Glc)3 (GlcNAc)2 (Man)9 (PP-Dol)1. Dolichyl D-glucosyl phosphate + G10599 <=> Dolichyl phosphate + G00008 (R06264, EC 2.4.1.256). Catalysed by alpha-1,2-glucosyltransferase: ALG10 (100550477).

## Reaction sequence 6
(1) Acetyl-CoA + Oxaloacetate <=> Citrate. Citrate + CoA <=> Acetyl-CoA + H2O + Oxaloacetate (R00351, EC 2.3.3.1). Catalysed by citrate synthase: CS (100541642).
(2) Citrate <=> Isocitrate. Citrate <=> cis-Aconitate + H2O (R01325, EC 4.2.1.3). Catalysed by aconitate hydratase: ACO1 (100544784), ACO2 (100546629). Then: Isocitrate <=> cis-Aconitate + H2O (R01900, EC 4.2.1.3). Catalysed by aconitate hydratase: ACO1, ACO2. Alternatively: Citrate <=> Isocitrate (R01324, EC 4.2.1.3). Catalysed by aconitate hydratase: ACO1, ACO2.
(3) Isocitrate <=> 2-Oxoglutarate. Isocitrate + NADP+ <=> Oxalosuccinate + NADPH + H+ (R01899, EC 1.1.1.42). Catalysed by isocitrate dehydrogenase: IDH1 (100543780), IDH2 (100550980). Then: Oxalosuccinate <=> 2-Oxoglutarate + CO2 (R00268, EC 1.1.1.42). Catalysed by isocitrate dehydrogenase: IDH1, IDH2. Alternatively: Isocitrate + NADP+ <=> 2-Oxoglutarate + CO2 + NADPH + H+ (R00267, EC 1.1.1.42). Catalysed by isocitrate dehydrogenase: IDH1, IDH2. Alternatively: Isocitrate + NAD+ <=> 2-Oxoglutarate + CO2 + NADH + H+ (R00709, EC 1.1.1.41). Catalysed by isocitrate dehydrogenase (NAD+): IDH3B (100538992), IDH3A (100549122).
(4) 2-Oxoglutarate + Enzyme N6-(lipoyl)lysine => [Dihydrolipoyllysine-residue succinyltransferase] S-succinyldihydrolipoyllysine. 2-Oxoglutarate + Thiamin diphosphate <=> 3-Carboxy-1-hydroxypropyl-ThPP + CO2 (R00621, EC 1.2.4.2). Catalysed by 2-oxoglutarate dehydrogenase E1 component: OGDHL (100544817), OGDH (100549603). Then: 3-Carboxy-1-hydroxypropyl-ThPP + Enzyme N6-(lipoyl)lysine <=> [Dihydrolipoyllysine-residue succinyltransferase] S-succinyldihydrolipoyllysine + Thiamin diphosphate (R03316, EC 1.2.4.2). Catalysed by 2-oxoglutarate dehydrogenase E1 component: OGDHL, OGDH. Alternatively: 2-Oxoglutarate + Enzyme N6-(lipoyl)lysine <=> [Dihydrolipoyllysine-residue succinyltransferase] S-succinyldihydrolipoyllysine + CO2 (R01700, EC 1.2.4.2). Catalysed by 2-oxoglutarate dehydrogenase E1 component: OGDHL, OGDH.
(5) [Dihydrolipoyllysine-residue succinyltransferase] S-succinyldihydrolipoyllysine => Succinyl-CoA + Enzyme N6-(dihydrolipoyl)lysine. Succinyl-CoA + Enzyme N6-(dihydrolipoyl)lysine <=> CoA + [Dihydrolipoyllysine-residue succinyltransferase] S-succinyldihydrolipoyllysine (R02570, EC 2.3.1.61). Catalysed by 2-oxoglutarate dehydrogenase E2 component (dihydrolipoamide succinyltransferase): DLST (100542845).
(6) Enzyme N6-(dihydrolipoyl)lysine <=> Enzyme N6-(lipoyl)lysine. Enzyme N6-(dihydrolipoyl)lysine + NAD+ <=> Enzyme N6-(lipoyl)lysine + NADH + H+ (R07618, EC 1.8.1.4). Catalysed by dihydrolipoyl dehydrogenase: DLD (100548628).
(7) Succinyl-CoA <=> Succinate. GTP + Succinate + CoA <=> GDP + Orthophosphate + Succinyl-CoA (R00432, EC 6.2.1.4). Catalysed by succinyl-CoA synthetase alpha subunit: SUCLG1 (100538831); succinyl-CoA synthetase beta subunit: SUCLA2 (100548125), SUCLG2 (100550609). Alternatively: ITP + Succinate + CoA <=> IDP + Orthophosphate + Succinyl-CoA (R00727, EC 6.2.1.4). Catalysed by succinyl-CoA synthetase alpha subunit: SUCLG1; succinyl-CoA synthetase beta subunit: SUCLA2, SUCLG2.
(8) Succinate <=> Fumarate. Quinone + Succinate <=> Hydroquinone + Fumarate (R02164, EC 1.3.5.1). Catalysed by succinate dehydrogenase (ubiquinone) flavoprotein subunit: SDHA (100546340); succinate dehydrogenase (ubiquinone) iron-sulfur subunit: SDHB (100543850); succinate dehydrogenase (ubiquinone) cytochrome b560 subunit: SDHC (100548835); succinate dehydrogenase (ubiquinone) membrane anchor subunit: SDHD (104909347).
(9) Fumarate <=> (S)-Malate. (S)-Malate <=> Fumarate + H2O (R01082, EC 4.2.1.2). Catalysed by fumarate hydratase, class II: FH (100546184).
(10) (S)-Malate <=> Oxaloacetate. (S)-Malate + NAD+ <=> Oxaloacetate + NADH + H+ (R00342, EC 1.1.1.37). Catalysed by malate dehydrogenase: MDH1 (100539955); malate dehydrogenase: MDH2 (100544516).

## Reaction sequence 7
(1) beta-D-Glucose 6-phosphate <=> D-Glucono-1,5-lactone 6-phosphate. beta-D-Glucose 6-phosphate + NADP+ <=> D-Glucono-1,5-lactone 6-phosphate + NADPH + H+ (R02736, EC 1.1.1.363, 1.1.1.49). Catalysed by hexose-6-phosphate dehydrogenase: H6PD (100545189).
(2) D-Glucono-1,5-lactone 6-phosphate <=> 6-Phospho-D-gluconate. D-Glucono-1,5-lactone 6-phosphate + H2O <=> 6-Phospho-D-gluconate (R02035, EC 3.1.1.31). Catalysed by 6-phosphogluconolactonase: PGLS (100543746); hexose-6-phosphate dehydrogenase: H6PD.
(3) 6-Phospho-D-gluconate <=> D-Ribulose 5-phosphate. 6-Phospho-D-gluconate + NADP+ <=> D-Ribulose 5-phosphate + CO2 + NADPH + H+ (R01528, EC 1.1.1.44). Catalysed by 6-phosphogluconate dehydrogenase: PGD (104914120). Alternatively: 6-Phospho-D-gluconate + NAD+ <=> D-Ribulose 5-phosphate + CO2 + NADH + H+ (R10221, EC 1.1.1.343). Catalysed by 6-phosphogluconate dehydrogenase: PGD.
(4) D-Ribulose 5-phosphate <=> D-Xylulose 5-phosphate (R01529, EC 5.1.3.1). Catalysed by ribulose-phosphate 3-epimerase: RPE (104911631).
(5) From the product of step 3: D-Ribulose 5-phosphate <=> D-Ribose 5-phosphate. D-Ribose 5-phosphate <=> D-Ribulose 5-phosphate (R01056, EC 5.3.1.6). Catalysed by ribose 5-phosphate isomerase A: RPIA (100538675).
(6) D-Ribose 5-phosphate + D-Xylulose 5-phosphate <=> Sedoheptulose 7-phosphate + D-Glyceraldehyde 3-phosphate. Sedoheptulose 7-phosphate + D-Glyceraldehyde 3-phosphate <=> D-Ribose 5-phosphate + D-Xylulose 5-phosphate (R01641, EC 2.2.1.1). Catalysed by transketolase: TKT (100545441).
(7) Sedoheptulose 7-phosphate + D-Glyceraldehyde 3-phosphate <=> D-Erythrose 4-phosphate + D-Fructose 6-phosphate (R08575, EC 2.2.1.2). Catalysed by transaldolase: TALDO1 (100543617).
(8) D-Erythrose 4-phosphate + D-Xylulose 5-phosphate <=> D-Fructose 6-phosphate + D-Glyceraldehyde 3-phosphate. D-Fructose 6-phosphate + D-Glyceraldehyde 3-phosphate <=> D-Erythrose 4-phosphate + D-Xylulose 5-phosphate (R01067, EC 2.2.1.1). Catalysed by transketolase: TKT.
(9) D-Fructose 6-phosphate <=> alpha-D-Glucose 6-phosphate. alpha-D-Glucose 6-phosphate <=> D-Fructose 6-phosphate (R13199, EC 5.3.1.9). Catalysed by glucose-6-phosphate isomerase: GPI (100543322).
(10) alpha-D-Glucose 6-phosphate <=> beta-D-Glucose 6-phosphate (R02739, EC 5.3.1.9). Catalysed by glucose-6-phosphate isomerase: GPI.

## Reaction sequence 8
(1) alpha-D-Glucose <=> alpha-D-Glucose 6-phosphate. ATP + alpha-D-Glucose <=> ADP + alpha-D-Glucose 6-phosphate (R01786, EC 2.7.1.1, 2.7.1.2). Catalysed by hexokinase: HK3 (100539159), LOC100541867 (100541867), HK1 (100542794), HK2 (100546537); glucokinase: GCK (100546168). Alternatively: alpha-D-Glucose + ADP <=> alpha-D-Glucose 6-phosphate + AMP (R09085, EC 2.7.1.147). Catalysed by ADP-dependent glucokinase: ADPGK (100544507).
(2) alpha-D-Glucose 6-phosphate <=> D-Fructose 6-phosphate. Reaction R13199 (GPI), as in step 9 of reaction sequence 7.
(3) D-Fructose 6-phosphate <=> D-Fructose 1,6-bisphosphate. ATP + D-Fructose 6-phosphate <=> ADP + D-Fructose 1,6-bisphosphate (R00756, EC 2.7.1.11). Catalysed by 6-phosphofructokinase 1: PFKL (100540026), PFKM (100547454), PFKP (100549777), 104911398.
(4) D-Fructose 1,6-bisphosphate <=> Glycerone phosphate + D-Glyceraldehyde 3-phosphate (R01068, EC 4.1.2.13). Catalysed by fructose-bisphosphate aldolase, class I: ALDOB (100538763), ALDOC (100540715).
(5) Glycerone phosphate <=> D-Glyceraldehyde 3-phosphate. D-Glyceraldehyde 3-phosphate <=> Glycerone phosphate (R01015, EC 5.3.1.1). Catalysed by triosephosphate isomerase (TIM): TPI1 (100548630).
(6) D-Glyceraldehyde 3-phosphate <=> 3-Phospho-D-glyceroyl phosphate. D-Glyceraldehyde 3-phosphate + Orthophosphate + NAD+ <=> 3-Phospho-D-glyceroyl phosphate + NADH + H+ (R01061, EC 1.2.1.12). Catalysed by glyceraldehyde 3-phosphate dehydrogenase (phosphorylating): GAPDH (100303685).
(7) 3-Phospho-D-glyceroyl phosphate <=> 3-Phospho-D-glycerate. ATP + 3-Phospho-D-glycerate <=> ADP + 3-Phospho-D-glyceroyl phosphate (R01512, EC 2.7.2.3). Catalysed by phosphoglycerate kinase: PGK1 (100550807).
(8) 3-Phospho-D-glycerate <=> 2-Phospho-D-glycerate. 2-Phospho-D-glycerate <=> 3-Phospho-D-glycerate (R01518, EC 5.4.2.11). Catalysed by 2,3-bisphosphoglycerate-dependent phosphoglycerate mutase: PGAM1 (100549320); bisphosphoglycerate/phosphoglycerate mutase: BPGM (100546129).
(9) 2-Phospho-D-glycerate <=> Phosphoenolpyruvate. 2-Phospho-D-glycerate <=> Phosphoenolpyruvate + H2O (R00658, EC 4.2.1.11). Catalysed by enolase 1/2/3: ENO2 (100540825), ENO1 (100543180); enolase 4: ENO4 (100549731).
(10) Phosphoenolpyruvate <=> Pyruvate. ATP + Pyruvate <=> ADP + Phosphoenolpyruvate (R00200, EC 2.7.1.40). Catalysed by pyruvate kinase: PKM (100541568).

## Reaction sequence 9
(1) Dolichyl phosphate D-mannose + [Protein]-L-serine <=> (Man)1 (Ser/Thr)1. Dolichyl phosphate D-mannose + [Protein]-L-serine <=> Dolichyl phosphate + G13027 (R07620, EC 2.4.1.109). Catalysed by dolichyl-phosphate-mannose-protein mannosyltransferase: POMT1 (100541989), POMT2 (100545733).
(2) (Man)1 (Ser/Thr)1 <=> (GlcNAc)1 (Man)1 (Ser/Thr)1. UDP-N-acetyl-D-glucosamine + G13027 <=> UDP + G13087 (R11407, EC 2.4.1.312). Catalysed by protein O-mannose beta-1,4-N-acetylglucosaminyltransferase: POMGNT2 (100549318).
(3) (GlcNAc)1 (Man)1 (Ser/Thr)1 <=> O-mannose core M3. G13087 + UDP-N-acetyl-D-galactosamine <=> O-mannose core M3 + UDP (R12292, EC 2.4.1.313). Catalysed by beta-1,3-N-acetylgalactosaminyltransferase 2: B3GALNT2 (100538415).
(4) O-mannose core M3 <=> Phospho-core M3. O-mannose core M3 + ATP <=> Phospho-core M3 + ADP (R12293, EC 2.7.1.183). Catalysed by glycoprotein-mannosyl O6-kinase: POMK (100538885).
(5) New starting compound: CTP + D-Ribitol 5-phosphate <=> CDP-ribitol. CTP + D-Ribitol 5-phosphate <=> Diphosphate + CDP-ribitol (R02921, EC 2.7.7.40). Catalysed by D-ribitol-5-phosphate cytidylyltransferase: CRPPA (100546755).
(6) CDP-ribitol + Phospho-core M3 <=> (GalNAc)1 (GlcNAc)1 (Man)1 (Rib-ol)1 (P)2 (Ser/Thr)1. Phospho-core M3 + CDP-ribitol <=> G13093 + CMP (R12294, EC 2.7.8.-). Catalysed by fukutin: FKTN (100545765).
(7) (GalNAc)1 (GlcNAc)1 (Man)1 (Rib-ol)1 (P)2 (Ser/Thr)1 <=> (GalNAc)1 (GlcNAc)1 (Man)1 (Rib-ol)2 (P)3 (Ser/Thr)1. G13093 + CDP-ribitol <=> G13094 + CMP (R12295, EC 2.7.8.-). Catalysed by fukutin-related protein: FKRP (100539231).
(8) (GalNAc)1 (GlcNAc)1 (Man)1 (Rib-ol)2 (P)3 (Ser/Thr)1 <=> (GalNAc)1 (GlcNAc)1 (Man)1 (Rib-ol)2 (Xyl)1 (P)3 (Ser/Thr)1. UDP-D-xylose + G13094 <=> UDP + G13095 (R12244, EC 2.4.2.61). Catalysed by alpha-dystroglycan beta1,4-xylosyltransferase: RXYLT1 (100544427).
(9) (GalNAc)1 (GlcNAc)1 (Man)1 (Rib-ol)2 (Xyl)1 (P)3 (Ser/Thr)1 <=> (GalNAc)1 (GlcA)1 (GlcNAc)1 (Man)1 (Rib-ol)2 (Xyl)1 (P)3 (Ser/Thr)1. G13095 + UDP-D-glucuronate <=> G13096 + UDP (R12296, EC 2.4.1.-). Catalysed by beta-1,4-glucuronyltransferase 1: B4GAT1 (104915973).
(10) (GalNAc)1 (GlcA)1 (GlcNAc)1 (Man)1 (Rib-ol)2 (Xyl)1 (P)3 (Ser/Thr)1 <=> (GalNAc)1 (GlcA)1 (GlcNAc)1 (Man)1 (Rib-ol)2 (Xyl)2 (P)3 (Ser/Thr)1. G13096 + UDP-D-xylose <=> G13097 + UDP (R12297, EC 2.4.2.-). Catalysed by glycosyltransferase-like protein LARGE: LARGE1 (100539641), LARGE2 (100550084).
(11) (GalNAc)1 (GlcA)1 (GlcNAc)1 (Man)1 (Rib-ol)2 (Xyl)2 (P)3 (Ser/Thr)1 <=> (GalNAc)1 (GlcA)2 (GlcNAc)1 (Man)1 (Rib-ol)2 (Xyl)2 (P)3 (Ser/Thr)1. G13097 + UDP-D-glucuronate <=> G13098 + UDP (R12298, EC 2.4.1.-). Catalysed by glycosyltransferase-like protein LARGE: LARGE1, LARGE2.

## Reaction sequence 10
(1) L-Lysine <=> N6-(L-1,3-Dicarboxypropyl)-L-lysine. N6-(L-1,3-Dicarboxypropyl)-L-lysine + NADP+ + H2O <=> L-Lysine + 2-Oxoglutarate + NADPH + H+ (R00716, EC 1.5.1.8). Catalysed by alpha-aminoadipic semialdehyde synthase: AASS (100543809).
(2) N6-(L-1,3-Dicarboxypropyl)-L-lysine <=> L-2-Aminoadipate 6-semialdehyde. N6-(L-1,3-Dicarboxypropyl)-L-lysine + NAD+ + H2O <=> L-Glutamate + L-2-Aminoadipate 6-semialdehyde + NADH + H+ (R02313, EC 1.5.1.9). Catalysed by alpha-aminoadipic semialdehyde synthase: AASS.
(3) L-2-Aminoadipate 6-semialdehyde <=> L-2-Aminoadipate. L-2-Aminoadipate 6-semialdehyde + NAD+ + H2O <=> L-2-Aminoadipate + NADH + H+ (R03102, EC 1.2.1.31). Catalysed by aldehyde dehydrogenase family 7 member A1: ALDH7A1 (104915364). Alternatively: L-2-Aminoadipate 6-semialdehyde + NADP+ + H2O <=> L-2-Aminoadipate + NADPH + H+ (R03103, EC 1.2.1.31). Catalysed by aldehyde dehydrogenase family 7 member A1: ALDH7A1.
(4) L-2-Aminoadipate <=> 2-Oxoadipate. L-2-Aminoadipate + 2-Oxoglutarate <=> 2-Oxoadipate + L-Glutamate (R01939, EC 2.6.1.39). Catalysed by kynurenine/2-aminoadipate aminotransferase: AADAT (100539859).
(5) 2-Oxoadipate + Enzyme N6-(lipoyl)lysine => [Dihydrolipoyllysine-residue succinyltransferase] S-glutaryldihydrolipoyllysine. 2-Oxoadipate + Enzyme N6-(lipoyl)lysine <=> [Dihydrolipoyllysine-residue succinyltransferase] S-glutaryldihydrolipoyllysine + CO2 (R01940, EC 1.2.4.-). Catalysed by 2-oxoadipate dehydrogenase E1 component: DHTKD1 (100540782). Alternatively: 2-Oxoadipate + Thiamin diphosphate <=> 4-Carboxy-1-hydroxybutyryl-ThPP + CO2 (R13166, EC 1.2.4.-). Catalysed by 2-oxoadipate dehydrogenase E1 component: DHTKD1. Then: 4-Carboxy-1-hydroxybutyryl-ThPP + Enzyme N6-(lipoyl)lysine <=> [Dihydrolipoyllysine-residue succinyltransferase] S-glutaryldihydrolipoyllysine + Thiamin diphosphate (R13167, EC 1.2.4.-). Catalysed by 2-oxoadipate dehydrogenase E1 component: DHTKD1.
(6) [Dihydrolipoyllysine-residue succinyltransferase] S-glutaryldihydrolipoyllysine => Glutaryl-CoA. Glutaryl-CoA + Enzyme N6-(dihydrolipoyl)lysine <=> CoA + [Dihydrolipoyllysine-residue succinyltransferase] S-glutaryldihydrolipoyllysine (R02571, EC 2.3.1.61). Catalysed by 2-oxoglutarate dehydrogenase E2 component (dihydrolipoamide succinyltransferase): DLST.
Alternative to steps 5-6: 2-Oxoadipate <=> Glutaryl-CoA. 2-Oxoadipate + CoA + NAD+ <=> Glutaryl-CoA + CO2 + NADH + H+ (R01933, EC 1.2.1.-). Catalysed by dihydrolipoyl dehydrogenase: DLD; 2-oxoglutarate dehydrogenase E2 component (dihydrolipoamide succinyltransferase): DLST; 2-oxoadipate dehydrogenase E1 component: DHTKD1.
(7) New starting compound: Enzyme N6-(dihydrolipoyl)lysine <=> Enzyme N6-(lipoyl)lysine. Reaction R07618 (DLD), as in step 6 of reaction sequence 6.
(8) From the product of step 6: Glutaryl-CoA <=> Crotonoyl-CoA. Glutaryl-CoA + Electron-transferring flavoprotein <=> Crotonoyl-CoA + Reduced electron-transferring flavoprotein + CO2 (R02488, EC 1.3.8.6). Catalysed by glutaryl-CoA dehydrogenase: GCDH (104915954), 104916895.
(9) Crotonoyl-CoA <=> (S)-3-Hydroxybutanoyl-CoA. Reaction R03026 (ECHS1, EHHADH, HADHA), as in step 26 of reaction sequence 2.
(10) (S)-3-Hydroxybutanoyl-CoA <=> Acetoacetyl-CoA. Reaction R01975 (HADH, EHHADH), as in step 27 of reaction sequence 2.

## Reaction sequence 11
(1) 1-Phosphatidyl-D-myo-inositol <=> (GlcNAc)1 (Ino-P)1. UDP-N-acetyl-D-glucosamine + 1-Phosphatidyl-D-myo-inositol <=> UDP + G00143 (R05916, EC 2.4.1.198). Catalysed by phosphatidylinositol N-acetylglucosaminyltransferase subunit A: PIGA (100541649); phosphatidylinositol N-acetylglucosaminyltransferase subunit H: PIGH (100540382); phosphatidylinositol N-acetylglucosaminyltransferase subunit C: PIGC (100539098); phosphatidylinositol N-acetylglucosaminyltransferase subunit Q: PIGQ (100549329); phosphatidylinositol N-acetylglucosaminyltransferase subunit P: PIGP (100544696); dolichol phosphate-mannose biosynthesis regulatory protein: DPM2 (100543070); phosphatidylinositol N-acetylglucosaminyltransferase subunit Y: PIGY (100551149).
(2) (GlcNAc)1 (Ino-P)1 <=> (GlcN)1 (Ino-P)1. G00143 + H2O <=> G00144 + Acetate (R05917, EC 3.5.1.89). Catalysed by N-acetylglucosaminylphosphatidylinositol deacetylase: PIGL (100546427).
(3) (GlcN)1 (Ino-P)1 <=> (GlcN)1 (Ino(acyl)-P)1. G00144 + Palmitoyl-CoA <=> G00145 + CoA (R05918, EC 2.3.-.-). Catalysed by glucosaminylphosphatidylinositol acyltransferase: PIGW (100541170).
(4) (GlcN)1 (Ino(acyl)-P)1 <=> (GlcN)1 (Ino(acyl)-P)1 (Man)1. Dolichyl phosphate D-mannose + G00145 <=> Dolichyl phosphate + G00146 (R05919, EC 2.4.1.-). Catalysed by GPI mannosyltransferase 1 subunit M: PIGM (104909660); GPI mannosyltransferase 1 subunit X: PIGX (100541565).
(5) (GlcN)1 (Ino(acyl)-P)1 (Man)1 <=> (GlcN)1 (Ino(acyl)-P)1 (Man)2. G00146 + Dolichyl phosphate D-mannose <=> G13128 + Dolichyl phosphate (R12350, EC 2.4.1.-). Catalysed by GPI mannosyltransferase 2: PIGV (100541997).
(6) (GlcN)1 (Ino(acyl)-P)1 (Man)2 <=> (GlcN)1 (Ino(acyl)-P)1 (Man)2 (EtN)1 (P)1. G13128 + Phosphatidylethanolamine <=> G00148 + 1,2-Diacyl-sn-glycerol (R12351, EC 2.7.-.-). Catalysed by GPI ethanolamine phosphate transferase 1: PIGN (100545779).
(7) (GlcN)1 (Ino(acyl)-P)1 (Man)2 (EtN)1 (P)1 <=> (GlcN)1 (Ino(acyl)-P)1 (Man)3 (EtN)1 (P)1. Dolichyl phosphate D-mannose + G00148 <=> Dolichyl phosphate + G00149 (R05922, EC 2.4.1.-). Catalysed by GPI mannosyltransferase 3: PIGB (100548101).
(8) (GlcN)1 (Ino(acyl)-P)1 (Man)3 (EtN)1 (P)1 <=> (GlcN)1 (Ino(acyl)-P)1 (Man)3 (EtN)2 (P)2. Phosphatidylethanolamine + G00149 <=> 1,2-Diacyl-sn-glycerol + G13044 (R08107, EC 2.7.-.-). Catalysed by GPI ethanolamine phosphate transferase 2/3 subunit F: PIGF (100544222); GPI ethanolamine phosphate transferase 3 subunit O: PIGO (104914785).
(9) (GlcN)1 (Ino(acyl)-P)1 (Man)3 (EtN)2 (P)2 <=> (GlcN)1 (Ino(acyl)-P)1 (Man)3 (EtN)3 (P)3. Phosphatidylethanolamine + G13044 <=> 1,2-Diacyl-sn-glycerol + G13152 (R12702, EC 2.7.-.-). Catalysed by GPI ethanolamine phosphate transferase 2/3 subunit F: PIGF; ethanolamine phosphate transferase 2 subunit G: PIGG (100542197).

## Reaction sequence 12
(1) Oxaloacetate <=> Phosphoenolpyruvate. GTP + Oxaloacetate <=> GDP + Phosphoenolpyruvate + CO2 (R00431, EC 4.1.1.32). Catalysed by phosphoenolpyruvate carboxykinase (GTP): PCK1 (100549136). Alternatively: ITP + Oxaloacetate <=> IDP + Phosphoenolpyruvate + CO2 (R00726, EC 4.1.1.32). Catalysed by phosphoenolpyruvate carboxykinase (GTP): PCK1.
(2) Phosphoenolpyruvate <=> 2-Phospho-D-glycerate. Reaction R00658 (ENO2, ENO1, ENO4), as in step 9 of reaction sequence 8.
(3) 2-Phospho-D-glycerate <=> 3-Phospho-D-glycerate. Reaction R01518 (PGAM1, BPGM), as in step 8 of reaction sequence 8.
(4) 3-Phospho-D-glycerate <=> 3-Phospho-D-glyceroyl phosphate. Reaction R01512 (PGK1), as in step 7 of reaction sequence 8.
(5) 3-Phospho-D-glyceroyl phosphate <=> D-Glyceraldehyde 3-phosphate. Reaction R01061 (GAPDH), as in step 6 of reaction sequence 8.
(6) D-Glyceraldehyde 3-phosphate <=> Glycerone phosphate. Reaction R01015 (TPI1), as in step 5 of reaction sequence 8.
(7) Glycerone phosphate + D-Glyceraldehyde 3-phosphate <=> D-Fructose 1,6-bisphosphate. Reaction R01068 (ALDOB, ALDOC), as in step 4 of reaction sequence 8.
(8) D-Fructose 1,6-bisphosphate <=> D-Fructose 6-phosphate. D-Fructose 1,6-bisphosphate + H2O <=> D-Fructose 6-phosphate + Orthophosphate (R00762, EC 3.1.3.11). Catalysed by fructose-1,6-bisphosphatase I: 100546836, 100546989.

## Reaction sequence 13
(1) UDP-glucose <=> UDP-glucuronate. UDP-glucose + H2O + 2 NAD+ <=> UDP-glucuronate + 2 NADH + 2 H+ (R00286, EC 1.1.1.22). Catalysed by UDPglucose 6-dehydrogenase: UGDH (100549207).
(2) UDP-glucuronate <=> beta-D-Glucuronoside. UDP-glucuronate + ROH <=> UDP + beta-D-Glucuronoside (R01383, EC 2.4.1.17). Catalysed by glucuronosyltransferase: 100547576, 100547885, 100549312, 104915473, 116217592, LOC146543942 (146543942), LOC146543943 (146543943).
(3) beta-D-Glucuronoside <=> D-Glucuronate. H2O + beta-D-Glucuronoside <=> D-Glucuronate + Alcohol (R01478, EC 3.2.1.31). Catalysed by beta-glucuronidase: GUSB (100550359); klotho: KL (100545823).
(4) D-Glucuronate <=> L-Gulonate. L-Gulonate + NADP+ <=> D-Glucuronate + NADPH + H+ (R01481, EC 1.1.1.2). Catalysed by alcohol dehydrogenase (NADP+): AKR1A1 (100547531).
(5) L-Gulonate <=> 3-Dehydro-L-gulonate. L-Gulonate + NAD+ <=> 3-Dehydro-L-gulonate + NADH + H+ (R02640, EC 1.1.1.45). Catalysed by L-gulonate 3-dehydrogenase: CRYL1 (100551040).
(6) 3-Dehydro-L-gulonate <=> L-Xylulose. 3-Dehydro-L-gulonate <=> L-Xylulose + CO2 (R01905, EC 4.1.1.34). Catalysed by dehydro-L-gulonate decarboxylase: BKGD (100547051).
(7) L-Xylulose <=> Xylitol. Xylitol + NADP+ <=> L-Xylulose + NADPH + H+ (R01904, EC 1.1.1.10). Catalysed by L-xylulose reductase: DCXR (100542961).
(8) Xylitol <=> D-Xylulose. Xylitol + NAD+ <=> D-Xylulose + NADH + H+ (R01896, EC 1.1.1.14). Catalysed by L-iditol 2-dehydrogenase: SORD (100539102).
(9) D-Xylulose <=> D-Xylulose 5-phosphate. ATP + D-Xylulose <=> ADP + D-Xylulose 5-phosphate (R01639, EC 2.7.1.17). Catalysed by xylulokinase: XYLB (100544240).

## Reaction sequence 14
(1) (GlcNAc)3 (Man)5 (Asn)1 <=> (GlcNAc)3 (Man)3 (Asn)1. G00013 + 2 H2O <=> G00014 + 2 alpha-D-Mannose (R05984, EC 3.2.1.114). Catalysed by alpha-mannosidase II: MAN2A2 (100539000), MAN2A1 (104915174).
(2) (GlcNAc)3 (Man)3 (Asn)1 <=> (GlcNAc)4 (Man)3 (Asn)1. UDP-N-acetyl-D-glucosamine + G00014 <=> UDP + G00015 (R05985, EC 2.4.1.143). Catalysed by alpha-1,6-mannosyl-glycoprotein beta-1,2-N-acetylglucosaminyltransferase: MGAT2 (100539456).
(3) (GlcNAc)4 (Man)3 (Asn)1 <=> (GlcNAc)5 (Man)3 (Asn)1. UDP-N-acetyl-D-glucosamine + G00015 <=> UDP + G00019 (R05986, EC 2.4.1.144). Catalysed by beta-1,4-mannosyl-glycoprotein beta-1,4-N-acetylglucosaminyltransferase: MGAT3 (100550573).
(4) From the product of step 2: (GlcNAc)4 (Man)3 (Asn)1 <=> (GlcNAc)5 (Man)3 (Asn)1. UDP-N-acetyl-D-glucosamine + G00015 <=> UDP + G00020 (R05987, EC 2.4.1.145). Catalysed by alpha-1,3-mannosylglycoprotein beta-1,4-N-acetylglucosaminyltransferase A/B: MGAT4A (100538511), MGAT4D (100542581), MGAT4B (100543731).
(5) (GlcNAc)5 (Man)3 (Asn)1 <=> (GlcNAc)6 (Man)3 (Asn)1. UDP-N-acetyl-D-glucosamine + G00020 <=> UDP + G00021 (R05991, EC 2.4.1.155). Catalysed by alpha-1,3(6)-mannosylglycoprotein beta-1,6-N-acetyl-glucosaminyltransferase: MGAT5 (100541307); mannosyl alpha-1,6-glycoprotein beta-1,6-N-acetyl-glucosaminyltransferase, isozyme B: MGAT5B (100538548).
(6) (GlcNAc)6 (Man)3 (Asn)1 <=> (GlcNAc)7 (Man)3 (Asn)1. UDP-N-acetyl-D-glucosamine + G00021 <=> UDP + G00022 (R05992, EC 2.4.1.201). Catalysed by alpha-1,3-mannosylglycoprotein beta-1,4-N-acetylglucosaminyltransferase C: MGAT4C (100541955), 100550363.
(7) From the product of step 2: (GlcNAc)4 (Man)3 (Asn)1 <=> Core fucose. GDP-L-fucose + G00015 <=> GDP + Core fucose (R05988, EC 2.4.1.68). Catalysed by glycoprotein 6-alpha-L-fucosyltransferase: FUT8 (100546497).
(8) Core fucose <=> (Gal)2 (GlcNAc)4 (LFuc)1 (Man)3 (Asn)1. 2 UDP-D-galactose + Core fucose <=> 2 UDP + G00017 (R05989, EC 2.4.1.38). Catalysed by beta-1,4-galactosyltransferase 1: B4GALT1 (100543545); beta-1,4-galactosyltransferase 2: B4GALT2 (100543680); beta-1,4-galactosyltransferase 3: 100548019.
(9) (Gal)2 (GlcNAc)4 (LFuc)1 (Man)3 (Asn)1 <=> DS 3. 2 CMP-N-acetylneuraminate + G00017 <=> 2 CMP + DS 3 (R05990, EC 2.4.3.1). Catalysed by beta-galactoside alpha-2,6-sialyltransferase (sialyltransferase 1): ST6GAL1 (100548556), ST6GAL1 (104909223).

## Reaction sequence 15
(1) AMP <=> IMP. AMP + H2O <=> IMP + Ammonia (R00181, EC 3.5.4.6). Catalysed by AMP deaminase: AMPD1 (100540618), AMPD3 (100543671), AMPD2 (100546778).
(2) IMP <=> Inosine. IMP + H2O <=> Inosine + Orthophosphate (R01126, EC 3.1.3.5). Catalysed by 5'-nucleotidase: NT5C2 (100539558), NT5C1B (100541290), NT5M (100543066), LOC100543464 (100543464), LOC100548071 (100548071), NT5C1A (100551392); 5'-nucleotidase: NT5E (100543915).
(3) From the substrate of step 1: AMP <=> Adenosine. AMP + H2O <=> Adenosine + Orthophosphate (R00183, EC 3.1.3.5). Catalysed by 5'-nucleotidase: NT5C2, NT5C1B, NT5M, LOC100543464, LOC100548071, NT5C1A; 5'-nucleotidase: NT5E.
(4) Adenosine <=> Inosine. Adenosine + H2O <=> Inosine + Ammonia (R01560, EC 3.5.4.4). Catalysed by adenosine deaminase: ADA (100551277); purine-nucleoside/S-methyl-5'-thioadenosine phosphorylase / adenosine deaminase: LACC1 (100546742); adenosine deaminase CECR1: ADA2 (100549147).
(5) Inosine <=> Hypoxanthine. Inosine + Orthophosphate <=> Hypoxanthine + alpha-D-Ribose 1-phosphate (R01863, EC 2.4.2.1). Catalysed by purine-nucleoside phosphorylase: PNP (100547279); purine-nucleoside/S-methyl-5'-thioadenosine phosphorylase / adenosine deaminase: LACC1.
(6) Hypoxanthine <=> Xanthine. Hypoxanthine + NAD+ + H2O <=> Xanthine + NADH + H+ (R01768, EC 1.17.1.4). Catalysed by xanthine dehydrogenase/oxidase: XDH (100544067). Alternatively: Hypoxanthine + Oxygen + H2O <=> Xanthine + Hydrogen peroxide (R01769, EC 1.17.3.2). Catalysed by xanthine dehydrogenase/oxidase: XDH.
(7) Xanthine <=> Urate. Xanthine + NAD+ + H2O <=> Urate + NADH + H+ (R02103, EC 1.17.1.4). Catalysed by xanthine dehydrogenase/oxidase: XDH. Alternatively: Xanthine + H2O + Oxygen <=> Urate + Hydrogen peroxide (R02107, EC 1.17.3.2). Catalysed by xanthine dehydrogenase/oxidase: XDH.

## Reaction sequence 16
(1) ADP <=> dADP. dADP + Thioredoxin disulfide + H2O <=> Thioredoxin + ADP (R02017, EC 1.17.4.1). Catalysed by ribonucleoside-diphosphate reductase subunit M1: RRM1 (100545411); ribonucleoside-diphosphate reductase subunit M2: RRM2B (100550027), RRM2 (100550737).
(2) dADP <=> dATP. ATP + dADP <=> ADP + dATP (R01137, EC 2.7.4.6). Catalysed by nucleoside-diphosphate kinase: 100539332, NME7 (100540672), NME4 (100544256), NME3 (100547803), 104913819, 104916465, 116217233, LOC146543093 (146543093); adenylate/nucleoside-diphosphate kinase: AK9 (100544802), 104909832.
(3) New starting compound: GDP <=> dGDP. dGDP + Thioredoxin disulfide + H2O <=> GDP + Thioredoxin (R02019, EC 1.17.4.1). Catalysed by ribonucleoside-diphosphate reductase subunit M1: RRM1; ribonucleoside-diphosphate reductase subunit M2: RRM2B, RRM2.
(4) dGDP <=> dGTP. ATP + dGDP <=> ADP + dGTP (R01857, EC 2.7.4.6). Catalysed by nucleoside-diphosphate kinase: 100539332, NME7, NME4, NME3, 104913819, 104916465, 116217233, LOC146543093; adenylate/nucleoside-diphosphate kinase: AK9, 104909832.
(5) New starting compound: CDP <=> dCDP. dCDP + Thioredoxin disulfide + H2O <=> Thioredoxin + CDP (R02024, EC 1.17.4.1). Catalysed by ribonucleoside-diphosphate reductase subunit M1: RRM1; ribonucleoside-diphosphate reductase subunit M2: RRM2B, RRM2.
(6) dCDP <=> dCTP. ATP + dCDP <=> ADP + dCTP (R02326, EC 2.7.4.6). Catalysed by nucleoside-diphosphate kinase: 100539332, NME7, NME4, NME3, 104913819, 104916465, 116217233, LOC146543093; adenylate/nucleoside-diphosphate kinase: AK9, 104909832.
(7) New starting compound: UDP <=> dUDP. dUDP + Thioredoxin disulfide + H2O <=> Thioredoxin + UDP (R02018, EC 1.17.4.1). Catalysed by ribonucleoside-diphosphate reductase subunit M1: RRM1; ribonucleoside-diphosphate reductase subunit M2: RRM2B, RRM2.
(8) dUDP <=> dUTP. ATP + dUDP <=> ADP + dUTP (R02331, EC 2.7.4.6). Catalysed by nucleoside-diphosphate kinase: 100539332, NME7, NME4, NME3, 104913819, 104916465, 116217233, LOC146543093; adenylate/nucleoside-diphosphate kinase: AK9, 104909832.

## Reaction sequence 17
(1) Heparan sulfate <=> (GlcA)2 (GlcN)1 (GlcNAc)1 (LIdoA)1 (S)4. Heparan sulfate + H2O <=> Heparan sulfate + G13034 (R07811, EC 3.2.1.166, 3.2.1.-). Catalysed by heparanase: HPSE (100545679); heparanase 2: HPSE2 (104912019).
(2) (GlcA)2 (GlcN)1 (GlcNAc)1 (LIdoA)1 (S)4 <=> (GlcA)2 (GlcN)1 (GlcNAc)1 (LIdoA)1 (S)3. G13034 + H2O <=> G13035 + Sulfate (R07812, EC 3.1.6.13). Catalysed by iduronate 2-sulfatase: IDS (100548552).
(3) (GlcA)2 (GlcN)1 (GlcNAc)1 (LIdoA)1 (S)3 <=> (GlcA)2 (GlcN)1 (GlcNAc)1 (S)3. G13035 + H2O <=> G13036 + L-Iduronic acid (R07813, EC 3.2.1.76). Catalysed by L-iduronidase: IDUA (100543278).
(4) (GlcA)2 (GlcN)1 (GlcNAc)1 (S)3 <=> (GlcA)2 (GlcN)1 (GlcNAc)1 (S)2. G13036 + H2O <=> G13037 + Sulfate (R07814, EC 3.10.1.1). Catalysed by N-sulfoglucosamine sulfohydrolase: SGSH (100549132).
(5) (GlcA)2 (GlcN)1 (GlcNAc)1 (S)2 <=> (GlcA)2 (GlcNAc)2 (S)2. Acetyl-CoA + G13037 <=> CoA + G13038 (R07815, EC 2.3.1.78). Catalysed by heparan-alpha-glucosaminide N-acetyltransferase: HGSNAT (100540377).

Name of this pathway: Metabolic pathways - Meleagris gallopavo (turkey)
KEGG pathway mgp01100
